# Pentose and glucuronate interconversions - Pseudomonas sp. AN-1
KEGG pathway psao00040
Organism: Pseudomonas sp. AN-1 (Prokaryotes > Bacteria > other Gammaproteobacteria > Pseudomonas)
Derived from the reference map by orthology, which does not show that the pathway is active here.
Only part of this genome's gene assignments is listed here.
Class: Metabolism > Carbohydrate metabolism

[Reactions]
* UDP-glucose <=> UDP-glucuronate. UDP-glucose + H2O + 2 NAD+ <=> UDP-glucuronate + 2 NADH + 2 H+ (R00286, EC 1.1.1.22). Catalysed by UDPglucose 6-dehydrogenase: SK095_08425, SK095_19795.
* D-Glucose 1-phosphate => UDP-glucose. UTP + D-Glucose 1-phosphate <=> Diphosphate + UDP-glucose (R00289, EC 2.7.7.9). Catalysed by UTP--glucose-1-phosphate uridylyltransferase: galU (SK095_04100), galU (SK095_08525).
* D-Ribulose 5-phosphate <=> D-Xylulose 5-phosphate (R01529, EC 5.1.3.1). Catalysed by ribulose-phosphate 3-epimerase: rpe (SK095_16255).
